ecModel_batch (SysBioChalmers/EnzymeConstrained_humanModels): Transport reactions (part 13 of 14)
Organism: Homo sapiens
3270 reactions and 357 genes.

- 2.1786e-06 prot_O60312 [extracellular] + pmet_PCHOLN224_HSABCt [cytosol] -> ADP [cytosol] + H+ [cytosol] + Pi [cytosol] + 1-Docosatetraenoylglycerophosphocholine (Delta 7, 10, 13, 16), Sn1-Lpc (22:4) [extracellular]. Transport of 1-Docosatetraenoylglycerophosphocholine (Delta 7, 10, 13, 16), Sn1-Lpc (22:4) (No5), encoded by ATP10A.
- 1-Docosapentenoylglycerophosphocholine (Delta 7, 10, 13, 16, 19), Sn1-Lpc (22:5)-W3 [extracellular] -> 1-Docosapentenoylglycerophosphocholine (Delta 7, 10, 13, 16, 19), Sn1-Lpc (22:5)-W3 [cytosol]. Transport of 1-Docosapentenoylglycerophosphocholine (Delta 7, 10, 13, 16, 19), Sn1-Lpc (22:5)-W3, Vescicular (EC 3.6.3.44, 3.6.3.1), no gene assigned.
- ATP + H2O + 1-Docosapentenoylglycerophosphocholine (Delta 7, 10, 13, 16, 19), Sn1-Lpc (22:5)-W3 -> pmet_PCHOLN225_HSABCt in the cytosol. Transport of 1-Docosapentenoylglycerophosphocholine (Delta 7, 10, 13, 16, 19), Sn1-Lpc (22:5)-W3 (arm), encoded by ABCB4 or ATP8B1 or ATP8B2 or ABCA1 or ATP10A.
- 9.4162e-05 prot_P21439 [extracellular] + pmet_PCHOLN225_HSABCt [cytosol] -> ADP [cytosol] + H+ [cytosol] + Pi [cytosol] + 1-Docosapentenoylglycerophosphocholine (Delta 7, 10, 13, 16, 19), Sn1-Lpc (22:5)-W3 [extracellular]. Transport of 1-Docosapentenoylglycerophosphocholine (Delta 7, 10, 13, 16, 19), Sn1-Lpc (22:5)-W3 (No1), encoded by ABCB4.
- 2.1786e-06 prot_O43520 [extracellular] + pmet_PCHOLN225_HSABCt [cytosol] -> ADP [cytosol] + H+ [cytosol] + Pi [cytosol] + 1-Docosapentenoylglycerophosphocholine (Delta 7, 10, 13, 16, 19), Sn1-Lpc (22:5)-W3 [extracellular]. Transport of 1-Docosapentenoylglycerophosphocholine (Delta 7, 10, 13, 16, 19), Sn1-Lpc (22:5)-W3 (No2), encoded by ATP8B1.
- 2.1786e-06 prot_P98198 [extracellular] + pmet_PCHOLN225_HSABCt [cytosol] -> ADP [cytosol] + H+ [cytosol] + Pi [cytosol] + 1-Docosapentenoylglycerophosphocholine (Delta 7, 10, 13, 16, 19), Sn1-Lpc (22:5)-W3 [extracellular]. Transport of 1-Docosapentenoylglycerophosphocholine (Delta 7, 10, 13, 16, 19), Sn1-Lpc (22:5)-W3 (No3), encoded by ATP8B2.
- 9.4162e-05 prot_O95477 [extracellular] + pmet_PCHOLN225_HSABCt [cytosol] -> ADP [cytosol] + H+ [cytosol] + Pi [cytosol] + 1-Docosapentenoylglycerophosphocholine (Delta 7, 10, 13, 16, 19), Sn1-Lpc (22:5)-W3 [extracellular]. Transport of 1-Docosapentenoylglycerophosphocholine (Delta 7, 10, 13, 16, 19), Sn1-Lpc (22:5)-W3 (No4), encoded by ABCA1.
- 2.1786e-06 prot_O60312 [extracellular] + pmet_PCHOLN225_HSABCt [cytosol] -> ADP [cytosol] + H+ [cytosol] + Pi [cytosol] + 1-Docosapentenoylglycerophosphocholine (Delta 7, 10, 13, 16, 19), Sn1-Lpc (22:5)-W3 [extracellular]. Transport of 1-Docosapentenoylglycerophosphocholine (Delta 7, 10, 13, 16, 19), Sn1-Lpc (22:5)-W3 (No5), encoded by ATP10A.
- 1-Docosapentenoylglycerophosphocholine (Delta 4, 7, 10, 13, 16), Sn1-Lpc (22:5)-W6 [extracellular] -> 1-Docosapentenoylglycerophosphocholine (Delta 4, 7, 10, 13, 16), Sn1-Lpc (22:5)-W6 [cytosol]. Transport of 1-Docosapentenoylglycerophosphocholine (Delta 4, 7, 10, 13, 16), Sn1-Lpc (22:5)-W6, Vescicular (EC 3.6.3.44, 3.6.3.1), no gene assigned.
- ATP + H2O + 1-Docosapentenoylglycerophosphocholine (Delta 4, 7, 10, 13, 16), Sn1-Lpc (22:5)-W6 -> pmet_PCHOLN2254_HSABCt in the cytosol. Transport of 1-Docosapentenoylglycerophosphocholine (Delta 4, 7, 10, 13, 16), Sn1-Lpc (22:5)-W6 (arm), encoded by ABCB4 or ATP8B1 or ATP8B2 or ABCA1 or ATP10A.
- 9.4162e-05 prot_P21439 [extracellular] + pmet_PCHOLN2254_HSABCt [cytosol] -> ADP [cytosol] + H+ [cytosol] + Pi [cytosol] + 1-Docosapentenoylglycerophosphocholine (Delta 4, 7, 10, 13, 16), Sn1-Lpc (22:5)-W6 [extracellular]. Transport of 1-Docosapentenoylglycerophosphocholine (Delta 4, 7, 10, 13, 16), Sn1-Lpc (22:5)-W6 (No1), encoded by ABCB4.
- 2.1786e-06 prot_O43520 [extracellular] + pmet_PCHOLN2254_HSABCt [cytosol] -> ADP [cytosol] + H+ [cytosol] + Pi [cytosol] + 1-Docosapentenoylglycerophosphocholine (Delta 4, 7, 10, 13, 16), Sn1-Lpc (22:5)-W6 [extracellular]. Transport of 1-Docosapentenoylglycerophosphocholine (Delta 4, 7, 10, 13, 16), Sn1-Lpc (22:5)-W6 (No2), encoded by ATP8B1.
- 2.1786e-06 prot_P98198 [extracellular] + pmet_PCHOLN2254_HSABCt [cytosol] -> ADP [cytosol] + H+ [cytosol] + Pi [cytosol] + 1-Docosapentenoylglycerophosphocholine (Delta 4, 7, 10, 13, 16), Sn1-Lpc (22:5)-W6 [extracellular]. Transport of 1-Docosapentenoylglycerophosphocholine (Delta 4, 7, 10, 13, 16), Sn1-Lpc (22:5)-W6 (No3), encoded by ATP8B2.
- 9.4162e-05 prot_O95477 [extracellular] + pmet_PCHOLN2254_HSABCt [cytosol] -> ADP [cytosol] + H+ [cytosol] + Pi [cytosol] + 1-Docosapentenoylglycerophosphocholine (Delta 4, 7, 10, 13, 16), Sn1-Lpc (22:5)-W6 [extracellular]. Transport of 1-Docosapentenoylglycerophosphocholine (Delta 4, 7, 10, 13, 16), Sn1-Lpc (22:5)-W6 (No4), encoded by ABCA1.
- 2.1786e-06 prot_O60312 [extracellular] + pmet_PCHOLN2254_HSABCt [cytosol] -> ADP [cytosol] + H+ [cytosol] + Pi [cytosol] + 1-Docosapentenoylglycerophosphocholine (Delta 4, 7, 10, 13, 16), Sn1-Lpc (22:5)-W6 [extracellular]. Transport of 1-Docosapentenoylglycerophosphocholine (Delta 4, 7, 10, 13, 16), Sn1-Lpc (22:5)-W6 (No5), encoded by ATP10A.
- 1-Docosahexenoylglycerophosphocholine (Delta 4, 7, 10, 13, 16, 19), Sn1-Lpc (22:6) [extracellular] -> 1-Docosahexenoylglycerophosphocholine (Delta 4, 7, 10, 13, 16, 19), Sn1-Lpc (22:6) [cytosol]. Transport of 1-Docosahexenoylglycerophosphocholine (Delta 4, 7, 10, 13, 16, 19), Sn1-Lpc (22:6), Vescicular (EC 3.6.3.44, 3.6.3.1), no gene assigned.
- ATP + H2O + 1-Docosahexenoylglycerophosphocholine (Delta 4, 7, 10, 13, 16, 19), Sn1-Lpc (22:6) -> pmet_PCHLN225_HSABCt in the cytosol. Transport of 1-Docosahexenoylglycerophosphocholine (Delta 4, 7, 10, 13, 16, 19), Sn1-Lpc (22:6) (arm), encoded by ABCB4 or ATP8B1 or ATP8B2 or ABCA1 or ATP10A.
- 9.4162e-05 prot_P21439 [extracellular] + pmet_PCHLN225_HSABCt [cytosol] -> ADP [cytosol] + H+ [cytosol] + Pi [cytosol] + 1-Docosahexenoylglycerophosphocholine (Delta 4, 7, 10, 13, 16, 19), Sn1-Lpc (22:6) [extracellular]. Transport of 1-Docosahexenoylglycerophosphocholine (Delta 4, 7, 10, 13, 16, 19), Sn1-Lpc (22:6) (No1), encoded by ABCB4.
- 2.1786e-06 prot_O43520 [extracellular] + pmet_PCHLN225_HSABCt [cytosol] -> ADP [cytosol] + H+ [cytosol] + Pi [cytosol] + 1-Docosahexenoylglycerophosphocholine (Delta 4, 7, 10, 13, 16, 19), Sn1-Lpc (22:6) [extracellular]. Transport of 1-Docosahexenoylglycerophosphocholine (Delta 4, 7, 10, 13, 16, 19), Sn1-Lpc (22:6) (No2), encoded by ATP8B1.
- 2.1786e-06 prot_P98198 [extracellular] + pmet_PCHLN225_HSABCt [cytosol] -> ADP [cytosol] + H+ [cytosol] + Pi [cytosol] + 1-Docosahexenoylglycerophosphocholine (Delta 4, 7, 10, 13, 16, 19), Sn1-Lpc (22:6) [extracellular]. Transport of 1-Docosahexenoylglycerophosphocholine (Delta 4, 7, 10, 13, 16, 19), Sn1-Lpc (22:6) (No3), encoded by ATP8B2.
- 9.4162e-05 prot_O95477 [extracellular] + pmet_PCHLN225_HSABCt [cytosol] -> ADP [cytosol] + H+ [cytosol] + Pi [cytosol] + 1-Docosahexenoylglycerophosphocholine (Delta 4, 7, 10, 13, 16, 19), Sn1-Lpc (22:6) [extracellular]. Transport of 1-Docosahexenoylglycerophosphocholine (Delta 4, 7, 10, 13, 16, 19), Sn1-Lpc (22:6) (No4), encoded by ABCA1.
- 2.1786e-06 prot_O60312 [extracellular] + pmet_PCHLN225_HSABCt [cytosol] -> ADP [cytosol] + H+ [cytosol] + Pi [cytosol] + 1-Docosahexenoylglycerophosphocholine (Delta 4, 7, 10, 13, 16, 19), Sn1-Lpc (22:6) [extracellular]. Transport of 1-Docosahexenoylglycerophosphocholine (Delta 4, 7, 10, 13, 16, 19), Sn1-Lpc (22:6) (No5), encoded by ATP10A.
- 1-Lignocericylglycerophosphocholine (24:0), Lysopc A C24 [extracellular] -> 1-Lignocericylglycerophosphocholine (24:0), Lysopc A C24 [cytosol]. Transport of 1-Lignocericylglycerophosphocholine (24:0), Lysopc A C24, Vescicular (EC 3.6.3.44, 3.6.3.1), no gene assigned.
- ATP + H2O + 1-Lignocericylglycerophosphocholine (24:0), Lysopc A C24 -> pmet_PCHOLN264_HSABCt in the cytosol. Transport of 1-Lignocericylglycerophosphocholine (24:0), Lysopc A C24 (arm), encoded by ABCB4 or ATP8B1 or ATP8B2 or ABCA1 or ATP10A.
- 9.4162e-05 prot_P21439 [extracellular] + pmet_PCHOLN264_HSABCt [cytosol] -> ADP [cytosol] + H+ [cytosol] + Pi [cytosol] + 1-Lignocericylglycerophosphocholine (24:0), Lysopc A C24 [extracellular]. Transport of 1-Lignocericylglycerophosphocholine (24:0), Lysopc A C24 (No1), encoded by ABCB4.
- 2.1786e-06 prot_O43520 [extracellular] + pmet_PCHOLN264_HSABCt [cytosol] -> ADP [cytosol] + H+ [cytosol] + Pi [cytosol] + 1-Lignocericylglycerophosphocholine (24:0), Lysopc A C24 [extracellular]. Transport of 1-Lignocericylglycerophosphocholine (24:0), Lysopc A C24 (No2), encoded by ATP8B1.
- 2.1786e-06 prot_P98198 [extracellular] + pmet_PCHOLN264_HSABCt [cytosol] -> ADP [cytosol] + H+ [cytosol] + Pi [cytosol] + 1-Lignocericylglycerophosphocholine (24:0), Lysopc A C24 [extracellular]. Transport of 1-Lignocericylglycerophosphocholine (24:0), Lysopc A C24 (No3), encoded by ATP8B2.
- 9.4162e-05 prot_O95477 [extracellular] + pmet_PCHOLN264_HSABCt [cytosol] -> ADP [cytosol] + H+ [cytosol] + Pi [cytosol] + 1-Lignocericylglycerophosphocholine (24:0), Lysopc A C24 [extracellular]. Transport of 1-Lignocericylglycerophosphocholine (24:0), Lysopc A C24 (No4), encoded by ABCA1.
- 2.1786e-06 prot_O60312 [extracellular] + pmet_PCHOLN264_HSABCt [cytosol] -> ADP [cytosol] + H+ [cytosol] + Pi [cytosol] + 1-Lignocericylglycerophosphocholine (24:0), Lysopc A C24 [extracellular]. Transport of 1-Lignocericylglycerophosphocholine (24:0), Lysopc A C24 (No5), encoded by ATP10A.
- 1-Oleoylglycerophosphocholine (Delta 9) [extracellular] -> 1-Oleoylglycerophosphocholine (Delta 9) [cytosol]. Transport of 1-Oleoylglycerophosphocholine (Delta 9), Vescicular (EC 3.6.3.44, 3.6.3.1), no gene assigned.
- ATP + H2O + 1-Oleoylglycerophosphocholine (Delta 9) -> pmet_PCHOLOLE_HSABCt in the cytosol. Transport of 1-Oleoylglycerophosphocholine (Delta 9) (arm), encoded by ABCB4 or ATP8B1 or ATP8B2 or ABCA1 or ATP10A.
- 9.4162e-05 prot_P21439 [extracellular] + pmet_PCHOLOLE_HSABCt [cytosol] -> ADP [cytosol] + H+ [cytosol] + Pi [cytosol] + 1-Oleoylglycerophosphocholine (Delta 9) [extracellular]. Transport of 1-Oleoylglycerophosphocholine (Delta 9) (No1), encoded by ABCB4.
- 2.1786e-06 prot_O43520 [extracellular] + pmet_PCHOLOLE_HSABCt [cytosol] -> ADP [cytosol] + H+ [cytosol] + Pi [cytosol] + 1-Oleoylglycerophosphocholine (Delta 9) [extracellular]. Transport of 1-Oleoylglycerophosphocholine (Delta 9) (No2), encoded by ATP8B1.
- 2.1786e-06 prot_P98198 [extracellular] + pmet_PCHOLOLE_HSABCt [cytosol] -> ADP [cytosol] + H+ [cytosol] + Pi [cytosol] + 1-Oleoylglycerophosphocholine (Delta 9) [extracellular]. Transport of 1-Oleoylglycerophosphocholine (Delta 9) (No3), encoded by ATP8B2.
- 9.4162e-05 prot_O95477 [extracellular] + pmet_PCHOLOLE_HSABCt [cytosol] -> ADP [cytosol] + H+ [cytosol] + Pi [cytosol] + 1-Oleoylglycerophosphocholine (Delta 9) [extracellular]. Transport of 1-Oleoylglycerophosphocholine (Delta 9) (No4), encoded by ABCA1.
- 2.1786e-06 prot_O60312 [extracellular] + pmet_PCHOLOLE_HSABCt [cytosol] -> ADP [cytosol] + H+ [cytosol] + Pi [cytosol] + 1-Oleoylglycerophosphocholine (Delta 9) [extracellular]. Transport of 1-Oleoylglycerophosphocholine (Delta 9) (No5), encoded by ATP10A.
- 1-Palmitoylglycerophosphocholine [extracellular] -> 1-Palmitoylglycerophosphocholine [cytosol]. Transport of 1-Palmitoylglycerophosphocholine, Vescicular (EC 3.6.3.44, 3.6.3.1), no gene assigned.
- ATP + H2O + 1-Palmitoylglycerophosphocholine -> pmet_PEPALM_HSASBCt in the cytosol. Transport of 1-Palmitoylglycerophosphocholine (arm), encoded by ABCB4 or ATP8B1 or ATP8B2 or ABCA1 or ATP10A.
- 9.4162e-05 prot_P21439 [extracellular] + pmet_PEPALM_HSASBCt [cytosol] -> ADP [cytosol] + H+ [cytosol] + Pi [cytosol] + 1-Palmitoylglycerophosphocholine [extracellular]. Transport of 1-Palmitoylglycerophosphocholine (No1), encoded by ABCB4.
- 2.1786e-06 prot_O43520 [extracellular] + pmet_PEPALM_HSASBCt [cytosol] -> ADP [cytosol] + H+ [cytosol] + Pi [cytosol] + 1-Palmitoylglycerophosphocholine [extracellular]. Transport of 1-Palmitoylglycerophosphocholine (No2), encoded by ATP8B1.
- 2.1786e-06 prot_P98198 [extracellular] + pmet_PEPALM_HSASBCt [cytosol] -> ADP [cytosol] + H+ [cytosol] + Pi [cytosol] + 1-Palmitoylglycerophosphocholine [extracellular]. Transport of 1-Palmitoylglycerophosphocholine (No3), encoded by ATP8B2.
- 9.4162e-05 prot_O95477 [extracellular] + pmet_PEPALM_HSASBCt [cytosol] -> ADP [cytosol] + H+ [cytosol] + Pi [cytosol] + 1-Palmitoylglycerophosphocholine [extracellular]. Transport of 1-Palmitoylglycerophosphocholine (No4), encoded by ABCA1.
- 2.1786e-06 prot_O60312 [extracellular] + pmet_PEPALM_HSASBCt [cytosol] -> ADP [cytosol] + H+ [cytosol] + Pi [cytosol] + 1-Palmitoylglycerophosphocholine [extracellular]. Transport of 1-Palmitoylglycerophosphocholine (No5), encoded by ATP10A.
- 1-Palmitoleoylglycerophosphocholine (Delta 9) [extracellular] -> 1-Palmitoleoylglycerophosphocholine (Delta 9) [cytosol]. Transport of 1-Palmitoleoylglycerophosphocholine (Delta 9), Vescicular (EC 3.6.3.44, 3.6.3.1), no gene assigned.
- ATP + H2O + 1-Palmitoleoylglycerophosphocholine (Delta 9) -> pmet_PCHOLPALME-HSABCt in the cytosol. Transport of 1-Palmitoleoylglycerophosphocholine (Delta 9) (arm), encoded by ABCB4 or ATP8B1 or ATP8B2 or ABCA1 or ATP10A.
- 9.4162e-05 prot_P21439 [extracellular] + pmet_PCHOLPALME-HSABCt [cytosol] -> ADP [cytosol] + H+ [cytosol] + Pi [cytosol] + 1-Palmitoleoylglycerophosphocholine (Delta 9) [extracellular]. Transport of 1-Palmitoleoylglycerophosphocholine (Delta 9) (No1), encoded by ABCB4.
- 2.1786e-06 prot_O43520 [extracellular] + pmet_PCHOLPALME-HSABCt [cytosol] -> ADP [cytosol] + H+ [cytosol] + Pi [cytosol] + 1-Palmitoleoylglycerophosphocholine (Delta 9) [extracellular]. Transport of 1-Palmitoleoylglycerophosphocholine (Delta 9) (No2), encoded by ATP8B1.
- 2.1786e-06 prot_P98198 [extracellular] + pmet_PCHOLPALME-HSABCt [cytosol] -> ADP [cytosol] + H+ [cytosol] + Pi [cytosol] + 1-Palmitoleoylglycerophosphocholine (Delta 9) [extracellular]. Transport of 1-Palmitoleoylglycerophosphocholine (Delta 9) (No3), encoded by ATP8B2.
- 9.4162e-05 prot_O95477 [extracellular] + pmet_PCHOLPALME-HSABCt [cytosol] -> ADP [cytosol] + H+ [cytosol] + Pi [cytosol] + 1-Palmitoleoylglycerophosphocholine (Delta 9) [extracellular]. Transport of 1-Palmitoleoylglycerophosphocholine (Delta 9) (No4), encoded by ABCA1.
- 2.1786e-06 prot_O60312 [extracellular] + pmet_PCHOLPALME-HSABCt [cytosol] -> ADP [cytosol] + H+ [cytosol] + Pi [cytosol] + 1-Palmitoleoylglycerophosphocholine (Delta 9) [extracellular]. Transport of 1-Palmitoleoylglycerophosphocholine (Delta 9) (No5), encoded by ATP10A.
- 1-Stearoylglycerophosphocholine [extracellular] -> 1-Stearoylglycerophosphocholine [cytosol]. Transport of 1-Stearoylglycerophosphocholine, Vescicular (EC 3.6.3.44, 3.6.3.1), no gene assigned.
- ATP + H2O + 1-Stearoylglycerophosphocholine -> pmet_PCHOLSTE_HSABCt in the cytosol. Transport of 1-Stearoylglycerophosphocholine (arm), encoded by ABCB4 or ATP8B1 or ATP8B2 or ABCA1 or ATP10A.
- 9.4162e-05 prot_P21439 [extracellular] + pmet_PCHOLSTE_HSABCt [cytosol] -> ADP [cytosol] + H+ [cytosol] + Pi [cytosol] + 1-Stearoylglycerophosphocholine [extracellular]. Transport of 1-Stearoylglycerophosphocholine (No1), encoded by ABCB4.
- 2.1786e-06 prot_O43520 [extracellular] + pmet_PCHOLSTE_HSABCt [cytosol] -> ADP [cytosol] + H+ [cytosol] + Pi [cytosol] + 1-Stearoylglycerophosphocholine [extracellular]. Transport of 1-Stearoylglycerophosphocholine (No2), encoded by ATP8B1.
- 2.1786e-06 prot_P98198 [extracellular] + pmet_PCHOLSTE_HSABCt [cytosol] -> ADP [cytosol] + H+ [cytosol] + Pi [cytosol] + 1-Stearoylglycerophosphocholine [extracellular]. Transport of 1-Stearoylglycerophosphocholine (No3), encoded by ATP8B2.
- 9.4162e-05 prot_O95477 [extracellular] + pmet_PCHOLSTE_HSABCt [cytosol] -> ADP [cytosol] + H+ [cytosol] + Pi [cytosol] + 1-Stearoylglycerophosphocholine [extracellular]. Transport of 1-Stearoylglycerophosphocholine (No4), encoded by ABCA1.
- 2.1786e-06 prot_O60312 [extracellular] + pmet_PCHOLSTE_HSABCt [cytosol] -> ADP [cytosol] + H+ [cytosol] + Pi [cytosol] + 1-Stearoylglycerophosphocholine [extracellular]. Transport of 1-Stearoylglycerophosphocholine (No5), encoded by ATP10A.
- 1-Didecanoylglycerophosphoethanolamine (C12:0 Pe) [extracellular] -> 1-Didecanoylglycerophosphoethanolamine (C12:0 Pe) [cytosol]. Transport of 1-Didecanoylglycerophosphoethanolamine (C12:0 Pe), Vescicular (EC 3.6.3.44, 3.6.3.1), no gene assigned.
- ATP + H2O + 1-Didecanoylglycerophosphoethanolamine (C12:0 Pe) -> pmet_PE12_HSABCt in the cytosol. Transport of 1-Didecanoylglycerophosphoethanolamine (C12:0 Pe) (arm), encoded by ATP11A or ATP11C.
- pmet_PE12_HSABCt [cytosol] + 2.1786e-06 prot_P98196 [extracellular] -> ADP [cytosol] + H+ [cytosol] + Pi [cytosol] + 1-Didecanoylglycerophosphoethanolamine (C12:0 Pe) [extracellular]. Transport of 1-Didecanoylglycerophosphoethanolamine (C12:0 Pe) (No1), encoded by ATP11A.
- pmet_PE12_HSABCt [cytosol] + 2.1786e-06 prot_Q8NB49 [extracellular] -> ADP [cytosol] + H+ [cytosol] + Pi [cytosol] + 1-Didecanoylglycerophosphoethanolamine (C12:0 Pe) [extracellular]. Transport of 1-Didecanoylglycerophosphoethanolamine (C12:0 Pe) (No2), encoded by ATP11C.
- 1-Tridecanoylglycerophosphoethanolamine (C13:0 Pe) [extracellular] -> 1-Tridecanoylglycerophosphoethanolamine (C13:0 Pe) [cytosol]. Transport of 1-Tridecanoylglycerophosphoethanolamine (C13:0 Pe), Vescicular (EC 3.6.3.44, 3.6.3.1), no gene assigned.
- ATP + H2O + 1-Tridecanoylglycerophosphoethanolamine (C13:0 Pe) -> pmet_Pe13_HSABCt in the cytosol. Transport of 1-Tridecanoylglycerophosphoethanolamine (C13:0 Pe) (arm), encoded by ATP11A or ATP11C.
- 2.1786e-06 prot_P98196 [extracellular] + pmet_Pe13_HSABCt [cytosol] -> ADP [cytosol] + H+ [cytosol] + Pi [cytosol] + 1-Tridecanoylglycerophosphoethanolamine (C13:0 Pe) [extracellular]. Transport of 1-Tridecanoylglycerophosphoethanolamine (C13:0 Pe) (No1), encoded by ATP11A.
- 2.1786e-06 prot_Q8NB49 [extracellular] + pmet_Pe13_HSABCt [cytosol] -> ADP [cytosol] + H+ [cytosol] + Pi [cytosol] + 1-Tridecanoylglycerophosphoethanolamine (C13:0 Pe) [extracellular]. Transport of 1-Tridecanoylglycerophosphoethanolamine (C13:0 Pe) (No2), encoded by ATP11C.
- 1-Myristoylglycerophosphoethanolamine (C14:0 Pe) [extracellular] -> 1-Myristoylglycerophosphoethanolamine (C14:0 Pe) [cytosol]. Transport of 1-Myristoylglycerophosphoethanolamine (C14:0 Pe), Vescicular (EC 3.6.3.44, 3.6.3.1), no gene assigned.
- ATP + H2O + 1-Myristoylglycerophosphoethanolamine (C14:0 Pe) -> pmet_PE14_HSABCt in the cytosol. Transport of 1-Myristoylglycerophosphoethanolamine (C14:0 Pe) (arm), encoded by ATP11A or ATP11C.
- 2.1786e-06 prot_P98196 [extracellular] + pmet_PE14_HSABCt [cytosol] -> ADP [cytosol] + H+ [cytosol] + Pi [cytosol] + 1-Myristoylglycerophosphoethanolamine (C14:0 Pe) [extracellular]. Transport of 1-Myristoylglycerophosphoethanolamine (C14:0 Pe) (No1), encoded by ATP11A.
- 2.1786e-06 prot_Q8NB49 [extracellular] + pmet_PE14_HSABCt [cytosol] -> ADP [cytosol] + H+ [cytosol] + Pi [cytosol] + 1-Myristoylglycerophosphoethanolamine (C14:0 Pe) [extracellular]. Transport of 1-Myristoylglycerophosphoethanolamine (C14:0 Pe) (No2), encoded by ATP11C.
- 1-Pentadecanoylglycerophosphoethanolamine (C15:0 Pe) [extracellular] -> 1-Pentadecanoylglycerophosphoethanolamine (C15:0 Pe) [cytosol]. Transport of 1-Pentadecanoylglycerophosphoethanolamine (C15:0 Pe), Vescicular (EC 3.6.3.44, 3.6.3.1), no gene assigned.
- ATP + H2O + 1-Pentadecanoylglycerophosphoethanolamine (C15:0 Pe) -> pmet_PE15_HSABCt in the cytosol. Transport of 1-Pentadecanoylglycerophosphoethanolamine (C15:0 Pe) (arm), encoded by ATP11A or ATP11C.
- 2.1786e-06 prot_P98196 [extracellular] + pmet_PE15_HSABCt [cytosol] -> ADP [cytosol] + H+ [cytosol] + Pi [cytosol] + 1-Pentadecanoylglycerophosphoethanolamine (C15:0 Pe) [extracellular]. Transport of 1-Pentadecanoylglycerophosphoethanolamine (C15:0 Pe) (No1), encoded by ATP11A.
- 2.1786e-06 prot_Q8NB49 [extracellular] + pmet_PE15_HSABCt [cytosol] -> ADP [cytosol] + H+ [cytosol] + Pi [cytosol] + 1-Pentadecanoylglycerophosphoethanolamine (C15:0 Pe) [extracellular]. Transport of 1-Pentadecanoylglycerophosphoethanolamine (C15:0 Pe) (No2), encoded by ATP11C.
- 1-Hexadecenoylglycerophosphoethanolamine (C16:1 Pe, Delta 9) [extracellular] -> 1-Hexadecenoylglycerophosphoethanolamine (C16:1 Pe, Delta 9) [cytosol]. Transport of 1-Hexadecenoylglycerophosphoethanolamine (C16:1 Pe, Delta 9), Vescicular (EC 3.6.3.44, 3.6.3.1), no gene assigned.
- ATP + H2O + 1-Hexadecenoylglycerophosphoethanolamine (C16:1 Pe, Delta 9) -> pmet_PE161_HSABCt in the cytosol. Transport of 1-Hexadecenoylglycerophosphoethanolamine (C16:1 Pe, Delta 9) (arm), encoded by ATP11A or ATP11C.
- 2.1786e-06 prot_P98196 [extracellular] + pmet_PE161_HSABCt [cytosol] -> ADP [cytosol] + H+ [cytosol] + Pi [cytosol] + 1-Hexadecenoylglycerophosphoethanolamine (C16:1 Pe, Delta 9) [extracellular]. Transport of 1-Hexadecenoylglycerophosphoethanolamine (C16:1 Pe, Delta 9) (No1), encoded by ATP11A.
- 2.1786e-06 prot_Q8NB49 [extracellular] + pmet_PE161_HSABCt [cytosol] -> ADP [cytosol] + H+ [cytosol] + Pi [cytosol] + 1-Hexadecenoylglycerophosphoethanolamine (C16:1 Pe, Delta 9) [extracellular]. Transport of 1-Hexadecenoylglycerophosphoethanolamine (C16:1 Pe, Delta 9) (No2), encoded by ATP11C.
- 1-Heptadecanoylglycerophosphoethanolamine (C17:0 Pe) [extracellular] -> 1-Heptadecanoylglycerophosphoethanolamine (C17:0 Pe) [cytosol]. Transport of 1-Heptadecanoylglycerophosphoethanolamine (C17:0 Pe), Vescicular (EC 3.6.3.44, 3.6.3.1), no gene assigned.
- ATP + H2O + 1-Heptadecanoylglycerophosphoethanolamine (C17:0 Pe) -> pmet_PE17_HSABCt in the cytosol. Transport of 1-Heptadecanoylglycerophosphoethanolamine (C17:0 Pe) (arm), encoded by ATP11A or ATP11C.
- 2.1786e-06 prot_P98196 [extracellular] + pmet_PE17_HSABCt [cytosol] -> ADP [cytosol] + H+ [cytosol] + Pi [cytosol] + 1-Heptadecanoylglycerophosphoethanolamine (C17:0 Pe) [extracellular]. Transport of 1-Heptadecanoylglycerophosphoethanolamine (C17:0 Pe) (No1), encoded by ATP11A.
- 2.1786e-06 prot_Q8NB49 [extracellular] + pmet_PE17_HSABCt [cytosol] -> ADP [cytosol] + H+ [cytosol] + Pi [cytosol] + 1-Heptadecanoylglycerophosphoethanolamine (C17:0 Pe) [extracellular]. Transport of 1-Heptadecanoylglycerophosphoethanolamine (C17:0 Pe) (No2), encoded by ATP11C.
- 1-Eicosatrienoylglycerophosphoethanolamine (Delta 11, 14, 17), Lpe (20:3) [extracellular] -> 1-Eicosatrienoylglycerophosphoethanolamine (Delta 11, 14, 17), Lpe (20:3) [cytosol]. 1-Eicosatrienoylglycerophosphoethanolamine (Delta 11, 14, 17), Lpe (20:3), Vescicular (EC 3.6.3.44, 3.6.3.1), no gene assigned.
- ATP + H2O + 1-Eicosatrienoylglycerophosphoethanolamine (Delta 11, 14, 17), Lpe (20:3) -> pmet_PE203_HSABCt in the cytosol. 1-Eicosatrienoylglycerophosphoethanolamine (Delta 11, 14, 17), Lpe (20:3) (arm), encoded by ATP11A or ATP11C.
- 2.1786e-06 prot_P98196 [extracellular] + pmet_PE203_HSABCt [cytosol] -> ADP [cytosol] + H+ [cytosol] + Pi [cytosol] + 1-Eicosatrienoylglycerophosphoethanolamine (Delta 11, 14, 17), Lpe (20:3) [extracellular]. 1-Eicosatrienoylglycerophosphoethanolamine (Delta 11, 14, 17), Lpe (20:3) (No1), encoded by ATP11A.
- 2.1786e-06 prot_Q8NB49 [extracellular] + pmet_PE203_HSABCt [cytosol] -> ADP [cytosol] + H+ [cytosol] + Pi [cytosol] + 1-Eicosatrienoylglycerophosphoethanolamine (Delta 11, 14, 17), Lpe (20:3) [extracellular]. 1-Eicosatrienoylglycerophosphoethanolamine (Delta 11, 14, 17), Lpe (20:3) (No2), encoded by ATP11C.
- 1-Docosahexenoylglyceroethanolamine (Delta 4, 7, 10, 13, 16, 19), Lpe (22:6) [extracellular] -> 1-Docosahexenoylglyceroethanolamine (Delta 4, 7, 10, 13, 16, 19), Lpe (22:6) [cytosol]. Transport of 1-Docosahexenoylglyceroethanolamine (Delta 4, 7, 10, 13, 16, 19), Lpe (22:6), Vescicular (EC 3.6.3.44, 3.6.3.1), no gene assigned.
- ATP + H2O + 1-Docosahexenoylglyceroethanolamine (Delta 4, 7, 10, 13, 16, 19), Lpe (22:6) -> pmet_PE226_HSABCt in the cytosol. Transport of 1-Docosahexenoylglyceroethanolamine (Delta 4, 7, 10, 13, 16, 19), Lpe (22:6) (arm), encoded by ATP11A or ATP11C.
- 2.1786e-06 prot_P98196 [extracellular] + pmet_PE226_HSABCt [cytosol] -> ADP [cytosol] + H+ [cytosol] + Pi [cytosol] + 1-Docosahexenoylglyceroethanolamine (Delta 4, 7, 10, 13, 16, 19), Lpe (22:6) [extracellular]. Transport of 1-Docosahexenoylglyceroethanolamine (Delta 4, 7, 10, 13, 16, 19), Lpe (22:6) (No1), encoded by ATP11A.
- 2.1786e-06 prot_Q8NB49 [extracellular] + pmet_PE226_HSABCt [cytosol] -> ADP [cytosol] + H+ [cytosol] + Pi [cytosol] + 1-Docosahexenoylglyceroethanolamine (Delta 4, 7, 10, 13, 16, 19), Lpe (22:6) [extracellular]. Transport of 1-Docosahexenoylglyceroethanolamine (Delta 4, 7, 10, 13, 16, 19), Lpe (22:6) (No2), encoded by ATP11C.
- 2-Linoleoylglycerophosphoethanolamine [extracellular] -> 2-Linoleoylglycerophosphoethanolamine [cytosol]. Transport of 2-Linoleoylglycerophosphoethanolamine, Vescicular (EC 3.6.3.44, 3.6.3.1), no gene assigned.
- ATP + H2O + 2-Linoleoylglycerophosphoethanolamine -> pmet_PE2LINL_HSABCt in the cytosol. Transport of 2-Linoleoylglycerophosphoethanolamine (arm), encoded by ATP11A or ATP11C.
- 2.1786e-06 prot_P98196 [extracellular] + pmet_PE2LINL_HSABCt [cytosol] -> ADP [cytosol] + H+ [cytosol] + Pi [cytosol] + 2-Linoleoylglycerophosphoethanolamine [extracellular]. Transport of 2-Linoleoylglycerophosphoethanolamine (No1), encoded by ATP11A.
- 2.1786e-06 prot_Q8NB49 [extracellular] + pmet_PE2LINL_HSABCt [cytosol] -> ADP [cytosol] + H+ [cytosol] + Pi [cytosol] + 2-Linoleoylglycerophosphoethanolamine [extracellular]. Transport of 2-Linoleoylglycerophosphoethanolamine (No2), encoded by ATP11C.
- 1-Arachidonoyl-Sn-Glycero-3-Phosphoethanolamine [extracellular] -> 1-Arachidonoyl-Sn-Glycero-3-Phosphoethanolamine [cytosol]. Transport of 1-Arachidonoyl-Sn-Glycero-3-Phosphoethanolamine, Vescicular (EC 3.6.3.44, 3.6.3.1), no gene assigned.
- ATP + H2O + 1-Arachidonoyl-Sn-Glycero-3-Phosphoethanolamine -> pmet_PEAR_HSABCt in the cytosol. Transport of 1-Arachidonoyl-Sn-Glycero-3-Phosphoethanolamine (arm), encoded by ATP11A or ATP11C.
- 2.1786e-06 prot_P98196 [extracellular] + pmet_PEAR_HSABCt [cytosol] -> ADP [cytosol] + H+ [cytosol] + Pi [cytosol] + 1-Arachidonoyl-Sn-Glycero-3-Phosphoethanolamine [extracellular]. Transport of 1-Arachidonoyl-Sn-Glycero-3-Phosphoethanolamine (No1), encoded by ATP11A.
- 2.1786e-06 prot_Q8NB49 [extracellular] + pmet_PEAR_HSABCt [cytosol] -> ADP [cytosol] + H+ [cytosol] + Pi [cytosol] + 1-Arachidonoyl-Sn-Glycero-3-Phosphoethanolamine [extracellular]. Transport of 1-Arachidonoyl-Sn-Glycero-3-Phosphoethanolamine (No2), encoded by ATP11C.
- 1-Dihomo-Linolenoylglycerophosphoethanolamine (20:3, Delta 8, 11, 14) [extracellular] -> 1-Dihomo-Linolenoylglycerophosphoethanolamine (20:3, Delta 8, 11, 14) [cytosol]. Transport of 1-Dihomo-Linolenoylglycerophosphoethanolamine (20:3, Delta 8, 11, 14), Vescicular (EC 3.6.3.44, 3.6.3.1), no gene assigned.
- ATP + H2O + 1-Dihomo-Linolenoylglycerophosphoethanolamine (20:3, Delta 8, 11, 14) -> pmet_PEDH203_HSABCt in the cytosol. Transport of 1-Dihomo-Linolenoylglycerophosphoethanolamine (20:3, Delta 8, 11, 14) (arm), encoded by ATP11A or ATP11C.
- 2.1786e-06 prot_P98196 [extracellular] + pmet_PEDH203_HSABCt [cytosol] -> ADP [cytosol] + H+ [cytosol] + Pi [cytosol] + 1-Dihomo-Linolenoylglycerophosphoethanolamine (20:3, Delta 8, 11, 14) [extracellular]. Transport of 1-Dihomo-Linolenoylglycerophosphoethanolamine (20:3, Delta 8, 11, 14) (No1), encoded by ATP11A.
- 2.1786e-06 prot_Q8NB49 [extracellular] + pmet_PEDH203_HSABCt [cytosol] -> ADP [cytosol] + H+ [cytosol] + Pi [cytosol] + 1-Dihomo-Linolenoylglycerophosphoethanolamine (20:3, Delta 8, 11, 14) [extracellular]. Transport of 1-Dihomo-Linolenoylglycerophosphoethanolamine (20:3, Delta 8, 11, 14) (No2), encoded by ATP11C.
- 1-Linoleoylglycerophosphoethanolamine (Delta 9,12) [extracellular] -> 1-Linoleoylglycerophosphoethanolamine (Delta 9,12) [cytosol]. Transport of 1-Linoleoylglycerophosphoethanolamine (Delta 9, 12), Vescicular (EC 3.6.3.44, 3.6.3.1), no gene assigned.
- ATP + H2O + 1-Linoleoylglycerophosphoethanolamine (Delta 9,12) -> pmet_PELINL_HSABCt in the cytosol. Transport of 1-Linoleoylglycerophosphoethanolamine (Delta 9, 12) (arm), encoded by ATP11A or ATP11C.
- 2.1786e-06 prot_P98196 [extracellular] + pmet_PELINL_HSABCt [cytosol] -> ADP [cytosol] + H+ [cytosol] + Pi [cytosol] + 1-Linoleoylglycerophosphoethanolamine (Delta 9,12) [extracellular]. Transport of 1-Linoleoylglycerophosphoethanolamine (Delta 9, 12) (No1), encoded by ATP11A.
- 2.1786e-06 prot_Q8NB49 [extracellular] + pmet_PELINL_HSABCt [cytosol] -> ADP [cytosol] + H+ [cytosol] + Pi [cytosol] + 1-Linoleoylglycerophosphoethanolamine (Delta 9,12) [extracellular]. Transport of 1-Linoleoylglycerophosphoethanolamine (Delta 9, 12) (No2), encoded by ATP11C.
- 1-Oleoylglycerophosphoethanolamine (Delta 9) [extracellular] -> 1-Oleoylglycerophosphoethanolamine (Delta 9) [cytosol]. Transport of 1-Oleoylglycerophosphoethanolamine (Delta 9), Vescicular (EC 3.6.3.1), no gene assigned.
- ATP + H2O + 1-Oleoylglycerophosphoethanolamine (Delta 9) -> pmet_PEOLE_HSABCt in the cytosol. Transport of 1-Oleoylglycerophosphoethanolamine (Delta 9) (arm), encoded by ATP11A or ATP11C.
- 2.1786e-06 prot_P98196 [extracellular] + pmet_PEOLE_HSABCt [cytosol] -> ADP [cytosol] + H+ [cytosol] + Pi [cytosol] + 1-Oleoylglycerophosphoethanolamine (Delta 9) [extracellular]. Transport of 1-Oleoylglycerophosphoethanolamine (Delta 9) (No1), encoded by ATP11A.
- 2.1786e-06 prot_Q8NB49 [extracellular] + pmet_PEOLE_HSABCt [cytosol] -> ADP [cytosol] + H+ [cytosol] + Pi [cytosol] + 1-Oleoylglycerophosphoethanolamine (Delta 9) [extracellular]. Transport of 1-Oleoylglycerophosphoethanolamine (Delta 9) (No2), encoded by ATP11C.
- 1-Palmitoylglycerophosphoethanolamine [extracellular] -> 1-Palmitoylglycerophosphoethanolamine [cytosol]. Transport of 1-Palmitoylglycerophosphoethanolamine, Vescicular (EC 3.6.3.1), no gene assigned.
- ATP + H2O + 1-Palmitoylglycerophosphoethanolamine -> pmet_PELPALM_HSABCt in the cytosol. Transport of 1-Palmitoylglycerophosphoethanolamine (arm), encoded by ATP11A or ATP11C.
- 2.1786e-06 prot_P98196 [extracellular] + pmet_PELPALM_HSABCt [cytosol] -> ADP [cytosol] + H+ [cytosol] + Pi [cytosol] + 1-Palmitoylglycerophosphoethanolamine [extracellular]. Transport of 1-Palmitoylglycerophosphoethanolamine (No1), encoded by ATP11A.
- 2.1786e-06 prot_Q8NB49 [extracellular] + pmet_PELPALM_HSABCt [cytosol] -> ADP [cytosol] + H+ [cytosol] + Pi [cytosol] + 1-Palmitoylglycerophosphoethanolamine [extracellular]. Transport of 1-Palmitoylglycerophosphoethanolamine (No2), encoded by ATP11C.
- 1-Stearoylglycerophosphoethanolamine [extracellular] -> 1-Stearoylglycerophosphoethanolamine [cytosol]. Transport of 1-Stearoylglycerophosphoethanolamine, Vescicular (EC 3.6.3.1), no gene assigned.
- ATP + H2O + 1-Stearoylglycerophosphoethanolamine -> pmet_PESTE_HSABCt in the cytosol. Transport of 1-Stearoylglycerophosphoethanolamine (arm), encoded by ATP11A or ATP11C.
- 2.1786e-06 prot_P98196 [extracellular] + pmet_PESTE_HSABCt [cytosol] -> ADP [cytosol] + H+ [cytosol] + Pi [cytosol] + 1-Stearoylglycerophosphoethanolamine [extracellular]. Transport of 1-Stearoylglycerophosphoethanolamine (No1), encoded by ATP11A.
- 2.1786e-06 prot_Q8NB49 [extracellular] + pmet_PESTE_HSABCt [cytosol] -> ADP [cytosol] + H+ [cytosol] + Pi [cytosol] + 1-Stearoylglycerophosphoethanolamine [extracellular]. Transport of 1-Stearoylglycerophosphoethanolamine (No2), encoded by ATP11C.
- Sm (D18:0/24:1), Sphingomyelin [extracellular] -> Sm (D18:0/24:1), Sphingomyelin [cytosol]. Transport of Sphingomyelin (D18:0/24:1) Vescicular Transport (EC 3.6.3.1), no gene assigned.
- ATP + H2O + Sm (D18:0/24:1), Sphingomyelin -> pmet_SPHMYLN180241_hs_ATPt in the cytosol. Transport of Sphingomyelin (D18:0/24:1), Active Transport (arm), encoded by ABCB1 or ABCC1.
- 9.4162e-05 prot_P08183 [extracellular] + pmet_SPHMYLN180241_hs_ATPt [cytosol] -> ADP [cytosol] + H+ [cytosol] + Pi [cytosol] + Sm (D18:0/24:1), Sphingomyelin [extracellular]. Transport of Sphingomyelin (D18:0/24:1), Active Transport (No1), encoded by ABCB1.
- 9.4162e-05 prot_P33527 [extracellular] + pmet_SPHMYLN180241_hs_ATPt [cytosol] -> ADP [cytosol] + H+ [cytosol] + Pi [cytosol] + Sm (D18:0/24:1), Sphingomyelin [extracellular]. Transport of Sphingomyelin (D18:0/24:1), Active Transport (No2), encoded by ABCC1.
- Sm (D18:1/14:0), Sphingomyelin [extracellular] -> Sm (D18:1/14:0), Sphingomyelin [cytosol]. Transport of Sphingomyelin (D18:1/14:0), Vescicular Transport (EC 3.6.3.1), no gene assigned.
- ATP + H2O + Sm (D18:1/14:0), Sphingomyelin -> pmet_SPHMYLN18114_hs_ATPt in the cytosol. Transport of Sphingomyelin (D18:1/14:0), Active Transport (arm), encoded by ABCB1 or ABCC1.
- 9.4162e-05 prot_P08183 [extracellular] + pmet_SPHMYLN18114_hs_ATPt [cytosol] -> ADP [cytosol] + H+ [cytosol] + Pi [cytosol] + Sm (D18:1/14:0), Sphingomyelin [extracellular]. Transport of Sphingomyelin (D18:1/14:0), Active Transport (No1), encoded by ABCB1.
- 9.4162e-05 prot_P33527 [extracellular] + pmet_SPHMYLN18114_hs_ATPt [cytosol] -> ADP [cytosol] + H+ [cytosol] + Pi [cytosol] + Sm (D18:1/14:0), Sphingomyelin [extracellular]. Transport of Sphingomyelin (D18:1/14:0), Active Transport (No2), encoded by ABCC1.
- Sm (D18:1/15:0), Sphingomyelin [extracellular] -> Sm (D18:1/15:0), Sphingomyelin [cytosol]. Transport of Sphingomyelin (D18:1/15:0), Vescicular Transport (EC 3.6.3.1), no gene assigned.
- ATP + H2O + Sm (D18:1/15:0), Sphingomyelin -> pmet_SPHMYLN18115_hs_ATPt in the cytosol. Transport of Sphingomyelin (D18:1/15:0), Active Transport (arm), encoded by ABCB1 or ABCC1.
- 9.4162e-05 prot_P08183 [extracellular] + pmet_SPHMYLN18115_hs_ATPt [cytosol] -> ADP [cytosol] + H+ [cytosol] + Pi [cytosol] + Sm (D18:1/15:0), Sphingomyelin [extracellular]. Transport of Sphingomyelin (D18:1/15:0), Active Transport (No1), encoded by ABCB1.
- 9.4162e-05 prot_P33527 [extracellular] + pmet_SPHMYLN18115_hs_ATPt [cytosol] -> ADP [cytosol] + H+ [cytosol] + Pi [cytosol] + Sm (D18:1/15:0), Sphingomyelin [extracellular]. Transport of Sphingomyelin (D18:1/15:0), Active Transport (No2), encoded by ABCC1.
- Sm (D18:1/16:0), Sphingomyelin [extracellular] -> Sm (D18:1/16:0), Sphingomyelin [cytosol]. Transport of Sphingomyelin (D18:1/16:0), Vescicular Transport (EC 3.6.3.1), no gene assigned.
- ATP + H2O + Sm (D18:1/16:0), Sphingomyelin -> pmet_SPHMYLN18116_hs_ATPt in the cytosol. Transport of Sphingomyelin (D18:1/16:0), Active Transport (arm), encoded by ABCB1 or ABCC1.
- 9.4162e-05 prot_P08183 [extracellular] + pmet_SPHMYLN18116_hs_ATPt [cytosol] -> ADP [cytosol] + H+ [cytosol] + Pi [cytosol] + Sm (D18:1/16:0), Sphingomyelin [extracellular]. Transport of Sphingomyelin (D18:1/16:0), Active Transport (No1), encoded by ABCB1.
- 9.4162e-05 prot_P33527 [extracellular] + pmet_SPHMYLN18116_hs_ATPt [cytosol] -> ADP [cytosol] + H+ [cytosol] + Pi [cytosol] + Sm (D18:1/16:0), Sphingomyelin [extracellular]. Transport of Sphingomyelin (D18:1/16:0), Active Transport (No2), encoded by ABCC1.
- Sm (D18:1/16:1), Sphingomyelin [extracellular] -> Sm (D18:1/16:1), Sphingomyelin [cytosol]. Transport of Sphingomyelin (D18:1/16:1), Vescicular Transport (EC 3.6.3.1), no gene assigned.
- ATP + H2O + Sm (D18:1/16:1), Sphingomyelin -> pmet_SPHMYLN181161_hs_ATPt in the cytosol. Transport of Sphingomyelin (D18:1/16:1), Active Transport (arm), encoded by ABCB1 or ABCC1.
- 9.4162e-05 prot_P08183 [extracellular] + pmet_SPHMYLN181161_hs_ATPt [cytosol] -> ADP [cytosol] + H+ [cytosol] + Pi [cytosol] + Sm (D18:1/16:1), Sphingomyelin [extracellular]. Transport of Sphingomyelin (D18:1/16:1), Active Transport (No1), encoded by ABCB1.
- 9.4162e-05 prot_P33527 [extracellular] + pmet_SPHMYLN181161_hs_ATPt [cytosol] -> ADP [cytosol] + H+ [cytosol] + Pi [cytosol] + Sm (D18:1/16:1), Sphingomyelin [extracellular]. Transport of Sphingomyelin (D18:1/16:1), Active Transport (No2), encoded by ABCC1.
- Sm (D18:1/17:0), Sphingomyelin [extracellular] -> Sm (D18:1/17:0), Sphingomyelin [cytosol]. Transport of Sphingomyelin (D18:1/17:0), Vescicular (EC 3.6.3.1), no gene assigned.
- ATP + H2O + Sm (D18:1/17:0), Sphingomyelin -> pmet_SPHMYLN18117_hs_ATPt in the cytosol. Transport of Sphingomyelin (D18:1/17:0), Active (arm), encoded by ABCB1 or ABCC1.
- 9.4162e-05 prot_P08183 [extracellular] + pmet_SPHMYLN18117_hs_ATPt [cytosol] -> ADP [cytosol] + H+ [cytosol] + Pi [cytosol] + Sm (D18:1/17:0), Sphingomyelin [extracellular]. Transport of Sphingomyelin (D18:1/17:0), Active (No1), encoded by ABCB1.
- 9.4162e-05 prot_P33527 [extracellular] + pmet_SPHMYLN18117_hs_ATPt [cytosol] -> ADP [cytosol] + H+ [cytosol] + Pi [cytosol] + Sm (D18:1/17:0), Sphingomyelin [extracellular]. Transport of Sphingomyelin (D18:1/17:0), Active (No2), encoded by ABCC1.
- Sm (D18:1/18:0), Sphingomyelin [extracellular] -> Sm (D18:1/18:0), Sphingomyelin [cytosol]. Transport of Sphingomyelin (D18:1/18:0), Vescicular, no gene assigned.
- ATP + H2O + Sm (D18:1/18:0), Sphingomyelin -> pmet_SPHMYLN18118_hs_ATPt in the cytosol. Transport of Sphingomyelin (D18:1/18:0), Active (arm), encoded by ABCB1 or ABCC1.
- 9.4162e-05 prot_P08183 [extracellular] + pmet_SPHMYLN18118_hs_ATPt [cytosol] -> ADP [cytosol] + H+ [cytosol] + Pi [cytosol] + Sm (D18:1/18:0), Sphingomyelin [extracellular]. Transport of Sphingomyelin (D18:1/18:0), Active (No1), encoded by ABCB1.
- 9.4162e-05 prot_P33527 [extracellular] + pmet_SPHMYLN18118_hs_ATPt [cytosol] -> ADP [cytosol] + H+ [cytosol] + Pi [cytosol] + Sm (D18:1/18:0), Sphingomyelin [extracellular]. Transport of Sphingomyelin (D18:1/18:0), Active (No2), encoded by ABCC1.